One subsystem of AGORA2 Staphylococcus aureus subsp aureus TW20, a genome-scale metabolic model of Staphylococcus aureus subsp aureus TW20, version 2.01: 10 reactions and 8 genes.

1. NAD Kinase, EC 2.7.1.23
   ATP + NAD+ -> ADP + H+ + NADP+  (cytosol)
   Genes: SATW20_RS05375

2. NAD kinase (dTTP), EC 2.7.1.23
   dTTP + NAD+ -> dTDP + H+ + NADP+  (cytosol)
   Genes: SATW20_RS05375

3. Purine-Nucleoside Phosphorylase, EC 2.4.2.-, 2.4.2.1
   phosphate + N-Ribosylnicotinamide <-> H+ + Nicotinamide + alpha-D-Ribose 1-phosphate  (cytosol)
   Genes: SATW20_RS12430 or SATW20_RS00760

4. nicotinamidase, EC 3.5.1.19
   H2O + Nicotinamide -> Nicotinate + Ammonium  (cytosol)
   Genes: SATW20_RS10555

5. NAPRTase, EC 2.4.2.11
   H+ + Nicotinate + 5-Phospho-alpha-D-ribose 1-diphosphate -> Nicotinate D-ribonucleotide + Diphosphate  (cytosol)
   Genes: SATW20_RS10525

6. Nicotinate-Nucleotide Adenylyltransferase, EC 2.7.7.1, 2.7.7.18
   ATP + H+ + Nicotinate D-ribonucleotide -> Deamino-NAD+ + Diphosphate  (cytosol)
   Genes: 663951.4.1701_4.peg

7. NAD synthase (nh3), EC 6.3.1.5, 6.3.5.1
   ATP + Deamino-NAD+ + Ammonium -> AMP + H+ + NAD+ + Diphosphate  (cytosol)
   Genes: 663951.4.2043.peg

8. Nicotinate-nucleotide dimethylbenzimidazole phosphoribosyltransferase, EC 2.4.2.21
   5,6-Dimethylbenzimidazole + Nicotinate D-ribonucleotide -> N1-(5-Phospho-alpha-D-ribosyl)-5,6-dimethylbenzimidazole + H+ + Nicotinate  (cytosol)

9. nucleotide phosphatase, EC 2.4.2.1
   H+ + Nicotinate + alpha-D-Ribose 1-phosphate <-> Nicotinate D-ribonucleoside + phosphate  (cytosol)
   Genes: SATW20_RS00760 or SATW20_RS12430

10. Nicotinate D-Ribonucleotide Phosphohydrolase, EC 3.1.3.-, 3.1.3.5
   H2O + Nicotinate D-ribonucleotide -> Nicotinate D-ribonucleoside + phosphate  (cytosol)
   Genes: SATW20_RS00125

Subsystem: NAD metabolism